One subsystem of Path2Models BMID000000140411, a genome-scale metabolic model of Treponema azotonutricium (strain ATCC BAA-888 / DSM 13862 / ZAS-9): 4 reactions and 7 genes.
The model assigns no subsystems; reactions are grouped by the KEGG pathway of their KEGG reaction, so a group may be only a fragment of its pathway. Arrows are two-way because the pipeline did not curate directions.

1. ATP:3-dehydro-L-gulonate 6-phosphotransferase, EC 2.7.1.53
   H(+) + 3-dehydro-L-gulonate 6-phosphate + ADP <-> ATP + 3-dehydro-L-gulonate  (intracellular)
   Genes: TREAZ_0995

2. L-ribulose-5-phosphate 4-epimerase, EC 5.1.3.4
   D-xylulose 5-phosphate(2-) <-> L-ribulose 5-phosphate(2-)  (intracellular)
   Genes: TREAZ_1785 or MetaCyc_GHPL_556_MONOMER

3. L-ribulose-5-phosphate 3-epimerase, EC 5.-.-.-, 5.1.3.1, 5.1.3.22
   L-xylulose 5-phosphate(2-) <-> L-ribulose 5-phosphate(2-)  (intracellular)
   Genes: TREAZ_0996 or MetaCyc_GHPL_1343_MONOMER

4. UDP-glucose:NAD+ 6-oxidoreductase, EC 1.1.1.22
   H2O + UDP-D-glucose(2-) + 2 NAD(+) <-> 3 H(+) + 2 NADH(2-) + UDP-alpha-D-glucuronate(3-)  (intracellular)
   Genes: TREAZ_0668 or MetaCyc_GHPL_1671_MONOMER

Genes: TREAZ_0995, TREAZ_1785, MetaCyc_GHPL_556_MONOMER, TREAZ_0668, MetaCyc_GHPL_1671_MONOMER, TREAZ_0996, MetaCyc_GHPL_1343_MONOMER

Subsystem: Ascorbate and aldarate metabolism